Thiamine metabolism in Staphylococcus aureus subsp aureus 21343
Subsystem of AGORA2 Staphylococcus aureus subsp aureus 21343, a genome-scale metabolic model of Staphylococcus aureus subsp aureus 21343, version 2.01. It holds 9 reactions and 9 genes.

- Adenylyl-[ThiS protein] + S-sulfanylcysteine-[IscS protein] + NADPH <-> AMP + HS-[IscS protein] + NADP+ + Thiocarboxy-[ThiS protein] in the cytosol. tRNA uracil 4-sulfurtransferase, encoded by 904773.3.2077_21.peg.
- ATP + L-cysteine + 1-deoxy-D-xylulose 5-phosphate + L-tyrosine -> 4-Hydroxy-benzyl alcohol + 4-Methyl-5-(2-phosphoethyl)-thiazole + L-alanine + AMP + CO2 + H2O + H+ + Diphosphate in the cytosol. thiazole phosphate synthesis, encoded by unknown genes and SA21343_RS04585 and unknown genes.
- 2-Methyl-4-amino-5-hydroxymethylpyrimidine diphosphate + 4-Methyl-5-(2-phosphoethyl)-thiazole + H+ -> Diphosphate + Thiamin monophosphate in the cytosol. thiamine-phosphate diphosphorylase (EC 2.5.1.3), encoded by SA21343_RS09955.
- 2-Methyl-4-amino-5-hydroxymethylpyrimidine diphosphate + 4-Methyl-5-[2-(phosphonooxy)ethyl]-1,3-thiazole-2-carboxylate + 2 H+ <-> CO2 + Diphosphate + Thiamin monophosphate in the cytosol. Thiamine-phosphate diphosphorylase, encoded by 904773.3.1138_5.peg.
- ATP + Thiamin -> AMP + H+ + Thiamine diphosphate in the cytosol. Thiamin Pyrophosphokinase (Ec 2.7.6.2), encoded by SA21343_RS12950.
- H2O + Thiamin -> 4-Amino-5-hydroxymethyl-2-methylpyrimidine + 4-Methyl-5-(2-hydroxyethyl)-thiazole + H+ in the cytosol. thiaminase (EC 3.5.99.2), encoded by SA21343_RS09940.
- 4-Amino-5-hydroxymethyl-2-methylpyrimidine + ATP -> 4-Amino-2-methyl-5-phosphomethylpyrimidine + ADP + H+ in the cytosol. hydroxymethylpyrimidine kinase (ATP) (EC 2.7.1.49), encoded by SA21343_RS09945.
- 4-Amino-2-methyl-5-phosphomethylpyrimidine + ATP -> 2-Methyl-4-amino-5-hydroxymethylpyrimidine diphosphate + ADP in the cytosol. phosphomethylpyrimidine kinase (EC 2.7.4.7), encoded by 904773.3.1136_18.peg.
- 4-Methyl-5-(2-hydroxyethyl)-thiazole + ATP -> 4-Methyl-5-(2-phosphoethyl)-thiazole + ADP + H+ in the cytosol. hydroxyethylthiazole kinase (EC 2.7.1.50), encoded by SA21343_RS09950.

Genes: SA21343_RS09950, SA21343_RS09945, 904773.3.1136_18.peg, 904773.3.2077_21.peg, SA21343_RS04585, SA21343_RS12950, SA21343_RS09940, SA21343_RS09955, 904773.3.1138_5.peg